Pathway: Biosynthesis of cofactors - Mucilaginibacter ginsenosidivorax
KEGG pathway mgk01240
Organism: Mucilaginibacter ginsenosidivorax (Prokaryotes > Bacteria > Bacteroidota > Mucilaginibacter)
Genes are placed on KEGG's reference pathway by orthology. The organism may not use every step.
Class: Pathway map

Heme biosynthesis, plants and bacteria, glutamate => heme (module M00121, complete in this genome)
Step 1: L-Glutamate => L-Glutamyl-tRNA(Glu). tRNA(Glu) + L-Glutamate + ATP <=> L-Glutamyl-tRNA(Glu) + Diphosphate + AMP (R05578, EC 6.1.1.17). Catalysed by glutamyl-tRNA synthetase: FSB76_13965.
Step 2: L-Glutamyl-tRNA(Glu) => (S)-4-Amino-5-oxopentanoate. L-Glutamyl-tRNA(Glu) + NADPH + H+ <=> (S)-4-Amino-5-oxopentanoate + tRNA(Glu) + NADP+ (R04109, EC 1.2.1.70). Catalysed by glutamyl-tRNA reductase: hemA (FSB76_07510).
Step 3: (S)-4-Amino-5-oxopentanoate => 5-Aminolevulinate. 5-Aminolevulinate <=> (S)-4-Amino-5-oxopentanoate (R02272, EC 5.4.3.8). Catalysed by glutamate-1-semialdehyde 2,1-aminomutase: FSB76_03680, hemL (FSB76_07430).
Step 4: 5-Aminolevulinate => Porphobilinogen. 2 5-Aminolevulinate <=> Porphobilinogen + 2 H2O (R00036, EC 4.2.1.24). Catalysed by porphobilinogen synthase: hemB (FSB76_07425).
Step 5: Porphobilinogen => Hydroxymethylbilane. 4 Porphobilinogen + H2O <=> Hydroxymethylbilane + 4 Ammonia (R00084, EC 2.5.1.61). Catalysed by hydroxymethylbilane synthase: hemC (FSB76_07415).
Step 6: Hydroxymethylbilane => Uroporphyrinogen III. Hydroxymethylbilane <=> Uroporphyrinogen III + H2O (R03165, EC 4.2.1.75). Catalysed by uroporphyrinogen-III synthase: FSB76_08710.
Step 7: Uroporphyrinogen III => Coproporphyrinogen III. Uroporphyrinogen III <=> Coproporphyrinogen III + 4 CO2 (R03197, EC 4.1.1.37). Catalysed by uroporphyrinogen decarboxylase: hemE (FSB76_07450).
Step 8: Coproporphyrinogen III => Protoporphyrinogen IX. Coproporphyrinogen III + Oxygen <=> Protoporphyrinogen IX + 2 CO2 + 2 H2O (R03220, EC 1.3.3.3). Catalysed by coproporphyrinogen III oxidase: hemF (FSB76_30700). Alternatively: Coproporphyrinogen III + 2 S-Adenosyl-L-methionine <=> Protoporphyrinogen IX + 2 CO2 + 2 L-Methionine + 2 5'-Deoxyadenosine (R06895, EC 1.3.98.3). Catalysed by oxygen-independent coproporphyrinogen III oxidase: hemN (FSB76_27715).
Step 9: Protoporphyrinogen IX => Protoporphyrin. Reaction R03222 or R09489 or R12605. No gene is listed for this step.
Step 10: Protoporphyrin => Heme. Protoporphyrin + Fe2+ <=> Heme + 2 H+ (R00310, EC 4.98.1.1). Catalysed by protoporphyrin/coproporphyrin ferrochelatase: FSB76_16675.

Tetrahydrofolate biosynthesis, GTP => THF (module M00126, complete in this genome)
Step 1: GTP => Formamidopyrimidine nucleoside triphosphate. GTP + H2O <=> Formamidopyrimidine nucleoside triphosphate (R00428, EC 3.5.4.16). Catalysed by GTP cyclohydrolase IA: folE (FSB76_13655).
Step 2: Formamidopyrimidine nucleoside triphosphate => 2,5-Diaminopyrimidine nucleoside triphosphate. Formamidopyrimidine nucleoside triphosphate + H2O <=> 2,5-Diaminopyrimidine nucleoside triphosphate + Formate (R05046, EC 3.5.4.16). Catalysed by GTP cyclohydrolase IA: folE.
Step 3: 2,5-Diaminopyrimidine nucleoside triphosphate <=> 2,5-Diamino-6-(5'-triphosphoryl-3',4'-trihydroxy-2'-oxopentyl)-amino-4-oxopyrimidine (R05048, EC 3.5.4.16). Catalysed by GTP cyclohydrolase IA: folE.
Step 4: 2,5-Diamino-6-(5'-triphosphoryl-3',4'-trihydroxy-2'-oxopentyl)-amino-4-oxopyrimidine => 7,8-Dihydroneopterin 3'-triphosphate. 7,8-Dihydroneopterin 3'-triphosphate + H2O <=> 2,5-Diamino-6-(5'-triphosphoryl-3',4'-trihydroxy-2'-oxopentyl)-amino-4-oxopyrimidine (R04639, EC 3.5.4.16). Catalysed by GTP cyclohydrolase IA: folE.
Step 5: 7,8-Dihydroneopterin 3'-triphosphate => Dihydroneopterin phosphate. Reaction R04638. No gene is listed for this step.
Step 6: Dihydroneopterin phosphate => 7,8-Dihydroneopterin. Reaction R04621. No gene is listed for this step.
* Alternative to steps 5-6: 7,8-Dihydroneopterin 3'-triphosphate => 7,8-Dihydroneopterin. 7,8-Dihydroneopterin 3'-triphosphate + 3 H2O <=> 7,8-Dihydroneopterin + 3 Orthophosphate (R04620, EC 3.1.3.1). Catalysed by alkaline phosphatase: FSB76_23230.
Step 7: 7,8-Dihydroneopterin => 6-(Hydroxymethyl)-7,8-dihydropterin. 7,8-Dihydroneopterin <=> Glycolaldehyde + 6-(Hydroxymethyl)-7,8-dihydropterin (R03504, EC 4.1.2.25). Catalysed by 7,8-dihydroneopterin aldolase/epimerase/oxygenase: folB (FSB76_30330).
Step 8: 6-(Hydroxymethyl)-7,8-dihydropterin => 6-Hydroxymethyl-7,8-dihydropterin diphosphate. ATP + 6-(Hydroxymethyl)-7,8-dihydropterin <=> AMP + 6-Hydroxymethyl-7,8-dihydropterin diphosphate (R03503, EC 2.7.6.3). Catalysed by 2-amino-4-hydroxy-6-hydroxymethyldihydropteridine diphosphokinase: folK (FSB76_03100).
Step 9: From the product of step 7: 6-(Hydroxymethyl)-7,8-dihydropterin => Dihydropteroate. 6-(Hydroxymethyl)-7,8-dihydropterin + 4-Aminobenzoate <=> Dihydropteroate + H2O (R03066, EC 2.5.1.15). Catalysed by dihydropteroate synthase: folP (FSB76_11225).
Step 10: From the product of step 8: 6-Hydroxymethyl-7,8-dihydropterin diphosphate => Dihydropteroate. 6-Hydroxymethyl-7,8-dihydropterin diphosphate + 4-Aminobenzoate <=> Diphosphate + Dihydropteroate (R03067, EC 2.5.1.15). Catalysed by dihydropteroate synthase: folP.
Step 11: Dihydropteroate => Dihydrofolate. ATP + Dihydropteroate + L-Glutamate <=> ADP + Orthophosphate + Dihydrofolate (R02237, EC 6.3.2.12, 6.3.2.17). Catalysed by dihydrofolate synthase / folylpolyglutamate synthase: FSB76_06850.
Step 12: Dihydrofolate <=> Tetrahydrofolate. Tetrahydrofolate + NAD+ <=> Dihydrofolate + NADH + H+ (R00936, EC 1.5.1.3). Catalysed by dihydrofolate reductase: FSB76_04700. Alternatively: Tetrahydrofolate + NADP+ <=> Dihydrofolate + NADPH + H+ (R00939, EC 1.5.1.3). Catalysed by dihydrofolate reductase: FSB76_04700.

Menaquinone biosynthesis, futalosine pathway (module M00930, complete in this genome)
Step 1: Chorismate => 3-[(1-Carboxyvinyl)oxy]benzoate. Chorismate <=> 3-[(1-Carboxyvinyl)oxy]benzoate + H2O (R10666, EC 4.2.1.151). Catalysed by chorismate dehydratase: FSB76_30895.
Step 2: 3-[(1-Carboxyvinyl)oxy]benzoate => 6-Amino-6-deoxyfutalosine. S-Adenosyl-L-methionine + 3-[(1-Carboxyvinyl)oxy]benzoate + H2O <=> 6-Amino-6-deoxyfutalosine + L-Methionine + HCO3- (R10667, EC 2.5.1.120). Catalysed by aminodeoxyfutalosine synthase: mqnE (FSB76_30905).
Step 3: 6-Amino-6-deoxyfutalosine => Futalosine. 6-Amino-6-deoxyfutalosine + H2O <=> Futalosine + Ammonia (R10695, EC 3.5.4.40). Catalysed by aminodeoxyfutalosine deaminase: FSB76_18500.
Step 4: Futalosine => Dehypoxanthine futalosine. Futalosine + H2O <=> Dehypoxanthine futalosine + Hypoxanthine (R08587, EC 3.2.2.26). Catalysed by futalosine hydrolase: mqnB (FSB76_13665).
Step 5: Dehypoxanthine futalosine => Cyclic dehypoxanthine futalosine. Dehypoxanthine futalosine + S-Adenosyl-L-methionine <=> Cyclic dehypoxanthine futalosine + 5'-Deoxyadenosine + L-Methionine (R08588, EC 1.21.98.1). Catalysed by cyclic dehypoxanthinyl futalosine synthase: mqnC (FSB76_28765).
Step 6: Cyclic dehypoxanthine futalosine => 1,4-Dihydroxy-6-naphthoate. Cyclic dehypoxanthine futalosine <=> 1,4-Dihydroxy-6-naphthoate + Glycerone (R08589, EC 4.1.99.29). Catalysed by 5,8-dihydroxy-2-naphthoate synthase: FSB76_13670.

Pyrimidine ribonucleotide biosynthesis, UMP => UDP/UTP,CDP/CTP (module M00052, complete in this genome)
Step 1: UMP <=> UDP. ATP + UMP <=> ADP + UDP (R00158, EC 2.7.4.22). Catalysed by uridylate kinase: FSB76_14490.
Step 2: UDP <=> UTP. ATP + UDP <=> ADP + UTP (R00156, EC 2.7.4.6). Catalysed by nucleoside-diphosphate kinase: FSB76_17170.
Step 3: UTP => CTP. ATP + UTP + Ammonia <=> ADP + Orthophosphate + CTP (R00571, EC 6.3.4.2). Catalysed by CTP synthase: FSB76_02975. Alternatively: ATP + UTP + L-Glutamine + H2O <=> ADP + Orthophosphate + CTP + L-Glutamate (R00573, EC 6.3.4.2). Catalysed by CTP synthase: FSB76_02975.
Step 4: CTP <=> CDP. ATP + CDP <=> ADP + CTP (R00570, EC 2.7.4.6). Catalysed by nucleoside-diphosphate kinase: FSB76_17170.

NAD biosynthesis, aspartate => quinolinate => NAD (module M00115, complete in this genome)
Step 1: L-Aspartate => Iminoaspartate. L-Aspartate + Oxygen <=> Iminoaspartate + Hydrogen peroxide (R00481, EC 1.4.3.16). Catalysed by L-aspartate oxidase: nadB (FSB76_13810).
Step 2: Iminoaspartate => Quinolinate. Quinolinate + 2 H2O + Orthophosphate <=> Iminoaspartate + Glycerone phosphate (R04292, EC 2.5.1.72). Catalysed by quinolinate synthase: nadA (FSB76_13815).
Step 3: Quinolinate => Nicotinate D-ribonucleotide. Nicotinate D-ribonucleotide + Diphosphate + CO2 <=> Quinolinate + 5-Phospho-alpha-D-ribose 1-diphosphate (R03348, EC 2.4.2.19). Catalysed by nicotinate-nucleotide pyrophosphorylase (carboxylating): nadC (FSB76_06325).
Step 4: Nicotinate D-ribonucleotide => Deamino-NAD+. ATP + Nicotinate D-ribonucleotide <=> Diphosphate + Deamino-NAD+ (R03005, EC 2.7.7.18). Catalysed by nicotinate-nucleotide adenylyltransferase: FSB76_15300.
Step 5: Deamino-NAD+ => NAD+. ATP + Deamino-NAD+ + L-Glutamine + H2O <=> AMP + Diphosphate + NAD+ + L-Glutamate (R00257, EC 6.3.5.1). Catalysed by NAD+ synthase (glutamine-hydrolysing): FSB76_18840.

Pantothenate biosynthesis, valine/L-aspartate => pantothenate (module M00119, complete in this genome)
Step 1: L-Valine <=> 3-Methyl-2-oxobutanoic acid. L-Valine + 2-Oxoglutarate <=> 3-Methyl-2-oxobutanoic acid + L-Glutamate (R01214, EC 2.6.1.42). Catalysed by branched-chain amino acid aminotransferase: FSB76_06210, FSB76_18720.
Step 2: 3-Methyl-2-oxobutanoic acid => 2-Dehydropantoate. 5,10-Methylenetetrahydrofolate + 3-Methyl-2-oxobutanoic acid + H2O <=> Tetrahydrofolate + 2-Dehydropantoate (R01226, EC 2.1.2.11). Catalysed by 3-methyl-2-oxobutanoate hydroxymethyltransferase: panB (FSB76_05635).
Step 3: 2-Dehydropantoate => (R)-Pantoate. (R)-Pantoate + NADP+ <=> 2-Dehydropantoate + NADPH + H+ (R02472, EC 1.1.1.169). Catalysed by 2-dehydropantoate 2-reductase: FSB76_21630.
Step 4: New starting compound: L-Aspartate => beta-Alanine. L-Aspartate <=> beta-Alanine + CO2 (R00489, EC 4.1.1.11). Catalysed by aspartate 1-decarboxylase: FSB76_15890.
Step 5: (R)-Pantoate + beta-Alanine => Pantothenate. ATP + (R)-Pantoate + beta-Alanine <=> AMP + Diphosphate + Pantothenate (R02473, EC 6.3.2.1). Catalysed by pantoate--beta-alanine ligase: FSB76_15885.

Coenzyme A biosynthesis, pantothenate => CoA (module M00120, complete in this genome)
Step 1: Pantothenate => D-4'-Phosphopantothenate. ATP + Pantothenate <=> ADP + D-4'-Phosphopantothenate (R03018, EC 2.7.1.33). Catalysed by type III pantothenate kinase: FSB76_17715.
Step 2: D-4'-Phosphopantothenate => (R)-4'-Phosphopantothenoyl-L-cysteine. CTP + D-4'-Phosphopantothenate + L-Cysteine <=> CMP + Diphosphate + (R)-4'-Phosphopantothenoyl-L-cysteine (R04231, EC 6.3.2.5). Catalysed by phosphopantothenoylcysteine decarboxylase / phosphopantothenate---cysteine ligase: coaBC (FSB76_18780).
Step 3: (R)-4'-Phosphopantothenoyl-L-cysteine => Pantetheine 4'-phosphate. (R)-4'-Phosphopantothenoyl-L-cysteine <=> Pantetheine 4'-phosphate + CO2 (R03269, EC 4.1.1.36). Catalysed by phosphopantothenoylcysteine decarboxylase / phosphopantothenate---cysteine ligase: coaBC.
Step 4: Pantetheine 4'-phosphate => Dephospho-CoA. ATP + Pantetheine 4'-phosphate <=> Diphosphate + Dephospho-CoA (R03035, EC 2.7.7.3). Catalysed by pantetheine-phosphate adenylyltransferase: coaD (FSB76_28585).
Step 5: Dephospho-CoA => CoA. ATP + Dephospho-CoA <=> ADP + CoA (R00130, EC 2.7.1.24). Catalysed by dephospho-CoA kinase: FSB76_23605.

Biotin biosynthesis, pimeloyl-ACP/CoA => biotin (module M00123, complete in this genome)
Step 1: Pimeloyl-[acyl-carrier protein] => 8-Amino-7-oxononanoate. Pimeloyl-[acyl-carrier protein] + L-Alanine <=> 8-Amino-7-oxononanoate + Acyl-carrier protein + CO2 (R10124, EC 2.3.1.47). Catalysed by 8-amino-7-oxononanoate synthase: FSB76_00110, FSB76_21460, FSB76_31925.
Step 2: New starting compound: Pimeloyl-CoA => 8-Amino-7-oxononanoate. Pimeloyl-CoA + L-Alanine <=> 8-Amino-7-oxononanoate + CoA + CO2 (R03210, EC 2.3.1.47). Catalysed by 8-amino-7-oxononanoate synthase: FSB76_00110, FSB76_21460, FSB76_31925.
Step 3: 8-Amino-7-oxononanoate => 7,8-Diaminononanoate. S-Adenosyl-L-methionine + 8-Amino-7-oxononanoate <=> S-Adenosyl-4-methylthio-2-oxobutanoate + 7,8-Diaminononanoate (R03231, EC 2.6.1.62). Catalysed by adenosylmethionine---8-amino-7-oxononanoate aminotransferase: bioA (FSB76_21500).
Step 4: 7,8-Diaminononanoate => Dethiobiotin. ATP + 7,8-Diaminononanoate + CO2 <=> ADP + Orthophosphate + Dethiobiotin (R03182, EC 6.3.3.3). Catalysed by dethiobiotin synthetase: bioD (FSB76_00115), bioD (FSB76_31930).
Step 5: Dethiobiotin => Biotin. Dethiobiotin + Sulfur donor + 2 S-Adenosyl-L-methionine + 2 e- + 2 H+ <=> Biotin + 2 L-Methionine + 2 5'-Deoxyadenosine (R01078, EC 2.8.1.6). Catalysed by biotin synthase: bioB (FSB76_00835).

Adenine ribonucleotide biosynthesis, IMP => ADP,ATP (module M00049, complete in this genome)
Step 1: IMP => N6-(1,2-Dicarboxyethyl)-AMP. GTP + IMP + L-Aspartate <=> GDP + Orthophosphate + N6-(1,2-Dicarboxyethyl)-AMP (R01135, EC 6.3.4.4). Catalysed by adenylosuccinate synthase: FSB76_06295.
Step 2: N6-(1,2-Dicarboxyethyl)-AMP => AMP. N6-(1,2-Dicarboxyethyl)-AMP <=> Fumarate + AMP (R01083, EC 4.3.2.2). Catalysed by adenylosuccinate lyase: purB (FSB76_00780).
Step 3: AMP => ADP. ATP + AMP <=> 2 ADP (R00127, EC 2.7.4.3). Catalysed by adenylate kinase: FSB76_18890.
Step 4: ADP => ATP. ATP + NDP <=> ADP + Nucleoside triphosphate (R00331, EC 2.7.4.6). Catalysed by nucleoside-diphosphate kinase: FSB76_17170.

Lipoic acid biosynthesis, plants and bacteria, octanoyl-ACP => dihydrolipoyl-E2/H (module M00881, complete in this genome)
Step 1: Octanoyl-[acp] => [Lipoyl-carrier protein E2]-N6-octanoyl-L-lysine. Octanoyl-[acp] + Lipoyl-carrier protein E2 <=> [Lipoyl-carrier protein E2]-N6-octanoyl-L-lysine + Acyl-carrier protein (R12427, EC 2.3.1.181). Catalysed by lipoyl(octanoyl) transferase: lipB (FSB76_18695).
Step 2: [Lipoyl-carrier protein E2]-N6-octanoyl-L-lysine => Enzyme N6-(dihydrolipoyl)lysine. [Lipoyl-carrier protein E2]-N6-octanoyl-L-lysine + [Fe-S] cluster scaffold protein carrying a [4Fe-4S]2+ cluster + 2 S-Adenosyl-L-methionine + 2 Reduced [2Fe-2S] ferredoxin + 8 H+ <=> Enzyme N6-(dihydrolipoyl)lysine + [Fe-S] cluster scaffold protein + 2 Hydrogen sulfide + 4 Fe2+ + 2 L-Methionine + 2 5'-Deoxyadenosine + 2 Oxidized [2Fe-2S] ferredoxin (R12423, EC 2.8.1.8). Catalysed by lipoyl synthase: lipA (FSB76_18355).
Step 3: From the substrate of step 1: Octanoyl-[acp] => [Glycine cleavage system H]-N6-octanoyl-L-lysine. Octanoyl-[acp] + Glycine cleavage system H <=> [Glycine cleavage system H]-N6-octanoyl-L-lysine + Acyl-carrier protein (R12428, EC 2.3.1.181). Catalysed by lipoyl(octanoyl) transferase: lipB.
Step 4: [Glycine cleavage system H]-N6-octanoyl-L-lysine => Dihydrolipoylprotein. [Glycine cleavage system H]-N6-octanoyl-L-lysine + [Fe-S] cluster scaffold protein carrying a [4Fe-4S]2+ cluster + 2 S-Adenosyl-L-methionine + 2 Reduced [2Fe-2S] ferredoxin + 8 H+ <=> Dihydrolipoylprotein + [Fe-S] cluster scaffold protein + 2 Hydrogen sulfide + 4 Fe2+ + 2 L-Methionine + 2 5'-Deoxyadenosine + 2 Oxidized [2Fe-2S] ferredoxin (R12424, EC 2.8.1.8). Catalysed by lipoyl synthase: lipA.

Riboflavin biosynthesis, plants and bacteria, GTP => riboflavin/FMN/FAD (module M00125, partly present)
Step 1: GTP => 2,5-Diamino-6-(5-phospho-D-ribosylamino)pyrimidin-4(3H)-one. GTP + 4 H2O <=> Formate + 2,5-Diamino-6-(5-phospho-D-ribosylamino)pyrimidin-4(3H)-one + 2 Orthophosphate (R00425, EC 3.5.4.25). Catalysed by 3,4-dihydroxy 2-butanone 4-phosphate synthase / GTP cyclohydrolase II: FSB76_18240.
Step 2: 2,5-Diamino-6-(5-phospho-D-ribosylamino)pyrimidin-4(3H)-one => 5-Amino-6-(5'-phosphoribosylamino)uracil. 2,5-Diamino-6-(5-phospho-D-ribosylamino)pyrimidin-4(3H)-one + H2O <=> 5-Amino-6-(5'-phosphoribosylamino)uracil + Ammonia (R03459, EC 3.5.4.26). Catalysed by diaminohydroxyphosphoribosylaminopyrimidine deaminase / 5-amino-6-(5-phosphoribosylamino)uracil reductase: ribD (FSB76_00860).
Step 3: 5-Amino-6-(5'-phosphoribosylamino)uracil => 5-Amino-6-(5'-phospho-D-ribitylamino)uracil. 5-Amino-6-(5'-phospho-D-ribitylamino)uracil + NADP+ <=> 5-Amino-6-(5'-phosphoribosylamino)uracil + NADPH + H+ (R03458, EC 1.1.1.193). Catalysed by diaminohydroxyphosphoribosylaminopyrimidine deaminase / 5-amino-6-(5-phosphoribosylamino)uracil reductase: ribD.
Step 4: 5-Amino-6-(5'-phospho-D-ribitylamino)uracil => 5-Amino-6-(1-D-ribitylamino)uracil. Reaction R07280. No gene is listed for this step.
Step 5: New starting compound: D-Ribulose 5-phosphate => L-3,4-Dihydroxybutan-2-one 4-phosphate. D-Ribulose 5-phosphate <=> L-3,4-Dihydroxybutan-2-one 4-phosphate + Formate (R07281, EC 4.1.99.12). Catalysed by 3,4-dihydroxy 2-butanone 4-phosphate synthase / GTP cyclohydrolase II: FSB76_18240.
Step 6: 5-Amino-6-(1-D-ribitylamino)uracil + L-3,4-Dihydroxybutan-2-one 4-phosphate => 6,7-Dimethyl-8-(D-ribityl)lumazine. 5-Amino-6-(1-D-ribitylamino)uracil + L-3,4-Dihydroxybutan-2-one 4-phosphate <=> 6,7-Dimethyl-8-(D-ribityl)lumazine + 2 H2O + Orthophosphate (R04457, EC 2.5.1.78). Catalysed by 6,7-dimethyl-8-ribityllumazine synthase: FSB76_18345.
Step 7: 6,7-Dimethyl-8-(D-ribityl)lumazine => Riboflavin. 2 6,7-Dimethyl-8-(D-ribityl)lumazine <=> Riboflavin + 5-Amino-6-(1-D-ribitylamino)uracil (R00066, EC 2.5.1.9). Catalysed by riboflavin synthase: FSB76_25560.
Step 8: Riboflavin => FMN. ATP + Riboflavin <=> ADP + FMN (R00549, EC 2.7.1.26). Catalysed by riboflavin kinase / FMN adenylyltransferase: FSB76_09515.
Step 9: FMN => FAD. ATP + FMN <=> Diphosphate + FAD (R00161, EC 2.7.7.2). Catalysed by riboflavin kinase / FMN adenylyltransferase: FSB76_09515.

Pimeloyl-ACP biosynthesis, BioC-BioH pathway, malonyl-ACP => pimeloyl-ACP (module M00572, partly present)
Step 1: Malonyl-[acyl-carrier protein] => Malonyl-[acp] methyl ester. Reaction R09543. No gene is listed for this step.
Step 2: Malonyl-[acp] methyl ester => 3-Ketoglutaryl-[acp] methyl ester. Malonyl-[acp] methyl ester + Malonyl-[acyl-carrier protein] <=> 3-Ketoglutaryl-[acp] methyl ester + CO2 + Acyl-carrier protein (R10115, EC 2.3.1.179, 2.3.1.41). Catalysed by 3-oxoacyl-[acyl-carrier-protein] synthase I: FSB76_12340, FSB76_12435, FSB76_12445, FSB76_12525; 3-oxoacyl-[acyl-carrier-protein] synthase II: fabF (FSB76_15275).
Step 3: 3-Ketoglutaryl-[acp] methyl ester => 3-Hydroxyglutaryl-[acp] methyl ester. 3-Ketoglutaryl-[acp] methyl ester + NADPH + H+ <=> 3-Hydroxyglutaryl-[acp] methyl ester + NADP+ (R10116, EC 1.1.1.100). Catalysed by 3-oxoacyl-[acyl-carrier protein] reductase: FSB76_01295, FSB76_01365, fabG (FSB76_05555), FSB76_08025, FSB76_09095, fabG (FSB76_12335), FSB76_16325, FSB76_16695, FSB76_20685, FSB76_31835.
Step 4: 3-Hydroxyglutaryl-[acp] methyl ester => Enoylglutaryl-[acp] methyl ester. 3-Hydroxyglutaryl-[acp] methyl ester <=> Enoylglutaryl-[acp] methyl ester + H2O (R10117, EC 4.2.1.59). Catalysed by 3-hydroxyacyl-[acyl-carrier-protein] dehydratase: FSB76_12385, FSB76_12520.
Step 5: Enoylglutaryl-[acp] methyl ester => Glutaryl-[acp] methyl ester. Enoylglutaryl-[acp] methyl ester + NADPH + H+ <=> Glutaryl-[acp] methyl ester + NADP+ (R10118, EC 1.3.1.10). Catalysed by enoyl-[acyl-carrier protein] reductase I: FSB76_18755.
Step 6: Glutaryl-[acp] methyl ester => 3-Ketopimeloyl-[acp] methyl ester. Glutaryl-[acp] methyl ester + Malonyl-[acyl-carrier protein] <=> 3-Ketopimeloyl-[acp] methyl ester + CO2 + Acyl-carrier protein (R10119, EC 2.3.1.179, 2.3.1.41). Catalysed by 3-oxoacyl-[acyl-carrier-protein] synthase I: FSB76_12340, FSB76_12435, FSB76_12445, FSB76_12525; 3-oxoacyl-[acyl-carrier-protein] synthase II: fabF.
Step 7: 3-Ketopimeloyl-[acp] methyl ester => 3-Hydroxypimeloyl-[acp] methyl ester. 3-Ketopimeloyl-[acp] methyl ester + NADPH + H+ <=> 3-Hydroxypimeloyl-[acp] methyl ester + NADP+ (R10120, EC 1.1.1.100). Catalysed by 3-oxoacyl-[acyl-carrier protein] reductase: FSB76_01295, FSB76_01365, fabG, FSB76_08025, FSB76_09095, FSB76_16325, FSB76_16695, FSB76_20685, FSB76_31835.
Step 8: 3-Hydroxypimeloyl-[acp] methyl ester => Enoylpimeloyl-[acp] methyl ester. 3-Hydroxypimeloyl-[acp] methyl ester <=> Enoylpimeloyl-[acp] methyl ester + H2O (R10121, EC 4.2.1.59). Catalysed by 3-hydroxyacyl-[acyl-carrier-protein] dehydratase: FSB76_12385, FSB76_12520.
Step 9: Enoylpimeloyl-[acp] methyl ester => Pimeloyl-[acyl-carrier protein] methyl ester. Enoylpimeloyl-[acp] methyl ester + NADPH + H+ <=> Pimeloyl-[acyl-carrier protein] methyl ester + NADP+ (R10122, EC 1.3.1.10). Catalysed by enoyl-[acyl-carrier protein] reductase I: FSB76_18755.
Step 10: Pimeloyl-[acyl-carrier protein] methyl ester => Pimeloyl-[acyl-carrier protein]. Reaction R09725. No gene is listed for this step.

De novo pyrimidine biosynthesis, glutamine (+ PRPP) => UMP (module M00051, partly present)
Step 1: L-Glutamine => Carbamoyl phosphate. 2 ATP + L-Glutamine + HCO3- + H2O <=> 2 ADP + Orthophosphate + L-Glutamate + Carbamoyl phosphate (R00575, EC 6.3.5.5). Catalysed by carbamoyl-phosphate synthase large subunit: carB (FSB76_15915), FSB76_29445; carbamoyl-phosphate synthase small subunit: carA (FSB76_05630).
Step 2: Carbamoyl phosphate => N-Carbamoyl-L-aspartate. Carbamoyl phosphate + L-Aspartate <=> Orthophosphate + N-Carbamoyl-L-aspartate (R01397, EC 2.1.3.2). Catalysed by aspartate carbamoyltransferase catalytic subunit: FSB76_05950.
Step 3: N-Carbamoyl-L-aspartate => (S)-Dihydroorotate. (S)-Dihydroorotate + H2O <=> N-Carbamoyl-L-aspartate (R01993, EC 3.5.2.3). Catalysed by dihydroorotase: FSB76_02160, FSB76_21215, FSB76_25390.
Step 4: (S)-Dihydroorotate => Orotate. (S)-Dihydroorotate + Quinone <=> Orotate + Hydroquinone (R01868, EC 1.3.5.2). Catalysed by dihydroorotate dehydrogenase: FSB76_08295.
Step 5: Orotate + 5-Phospho-alpha-D-ribose 1-diphosphate => Orotidine 5'-phosphate. Orotidine 5'-phosphate + Diphosphate <=> Orotate + 5-Phospho-alpha-D-ribose 1-diphosphate (R01870, EC 2.4.2.10). Catalysed by orotate phosphoribosyltransferase: FSB76_28575.
Step 6: Orotidine 5'-phosphate => UMP. Orotidine 5'-phosphate <=> UMP + CO2 (R00965, EC 4.1.1.23). Catalysed by orotidine-5'-phosphate decarboxylase: pyrF (FSB76_03075).

NAD biosynthesis, tryptophan => quinolinate => NAD (module M00912, partly present)
Step 1: L-Tryptophan => L-Formylkynurenine. L-Tryptophan + Oxygen <=> L-Formylkynurenine (R00678, EC 1.13.11.11). Catalysed by tryptophan 2,3-dioxygenase: FSB76_10570.
Step 2: L-Formylkynurenine => L-Kynurenine. Reaction R01959. No gene is listed for this step.
Step 3: L-Kynurenine => 3-Hydroxy-L-kynurenine. Reaction R01960. No gene is listed for this step.
Step 4: 3-Hydroxy-L-kynurenine => 3-Hydroxyanthranilate. 3-Hydroxy-L-kynurenine + H2O <=> 3-Hydroxyanthranilate + L-Alanine (R02668, EC 3.7.1.3). Catalysed by kynureninase: kynU (FSB76_30760).
Step 5: 3-Hydroxyanthranilate => 2-Amino-3-carboxymuconate semialdehyde. Reaction R02665. No gene is listed for this step.
Step 6: 2-Amino-3-carboxymuconate semialdehyde => Quinolinate. Quinolinate + H2O <=> 2-Amino-3-carboxymuconate semialdehyde (R04293). Non-enzymatic.
Step 7: Quinolinate => Nicotinate D-ribonucleotide. Reaction R03348 (nadC), as in step 3 of module M00115.
Step 8: Nicotinate D-ribonucleotide => Deamino-NAD+. Reaction R03005 (FSB76_15300), as in step 4 of module M00115.
Step 9: Deamino-NAD+ => NAD+. Reaction R00257 (FSB76_18840), as in step 5 of module M00115.

Molybdenum cofactor biosynthesis, GTP => molybdenum cofactor (module M00880, partly present)
Step 1: GTP => (8S)-3',8-Cyclo-7,8-dihydroguanosine 5'-triphosphate. GTP + S-Adenosyl-L-methionine + Reduced acceptor <=> (8S)-3',8-Cyclo-7,8-dihydroguanosine 5'-triphosphate + 5'-Deoxyadenosine + L-Methionine + Acceptor (R09394, EC 4.1.99.22). Catalysed by GTP 3',8-cyclase: moaA (FSB76_04895).
Step 2: (8S)-3',8-Cyclo-7,8-dihydroguanosine 5'-triphosphate => Precursor Z. (8S)-3',8-Cyclo-7,8-dihydroguanosine 5'-triphosphate + H2O <=> Precursor Z + Diphosphate (R11372, EC 4.6.1.17). Catalysed by cyclic pyranopterin monophosphate synthase: moaC (FSB76_04885).
Step 3: Precursor Z => Molybdopterin. Precursor Z + 2 Thiocarboxy-[sulfur-carrier protein] <=> Molybdopterin + 2 Sulfur-carrier protein (R09395, EC 2.8.1.12). Catalysed by molybdopterin synthase catalytic subunit: FSB76_04870.
Step 4: Molybdopterin => Adenylated molybdopterin. Reaction R09726. No gene is listed for this step.
Step 5: Adenylated molybdopterin => Molybdoenzyme molybdenum cofactor. Adenylated molybdopterin + Molybdate <=> Molybdoenzyme molybdenum cofactor + AMP + H2O (R09735, EC 2.10.1.1). Catalysed by molybdopterin molybdotransferase: FSB76_04890.

C1-unit interconversion, prokaryotes (module M00140, partly present)
Step 1: Tetrahydrofolate => 5,10-Methylenetetrahydrofolate. 5,10-Methylenetetrahydrofolate + Glycine + H2O <=> Tetrahydrofolate + L-Serine (R00945, EC 2.1.2.1). Catalysed by glycine hydroxymethyltransferase: FSB76_18480.
Step 2: 5,10-Methylenetetrahydrofolate <=> 5,10-Methenyltetrahydrofolate. 5,10-Methylenetetrahydrofolate + NADP+ <=> 5,10-Methenyltetrahydrofolate + NADPH (R01220, EC 1.5.1.5). Catalysed by methylenetetrahydrofolate dehydrogenase (NADP+) / methenyltetrahydrofolate cyclohydrolase: FSB76_29700.
Step 3: 5,10-Methenyltetrahydrofolate <=> 10-Formyltetrahydrofolate. 5,10-Methenyltetrahydrofolate + H2O <=> 10-Formyltetrahydrofolate + H+ (R01655, EC 3.5.4.9). Catalysed by methylenetetrahydrofolate dehydrogenase (NADP+) / methenyltetrahydrofolate cyclohydrolase: FSB76_29700.
Step 4: 10-Formyltetrahydrofolate => Tetrahydrofolate. Reaction R00943. No gene is listed for this step.

Further reactions
* Uroporphyrinogen III => Precorrin 2. 2 S-Adenosyl-L-methionine + Uroporphyrinogen III <=> 2 S-Adenosyl-L-homocysteine + Precorrin 2 (R03194, EC 2.1.1.107). Catalysed by uroporphyrin-III C-methyltransferase: cobA (FSB76_16775), cobA (FSB76_30805).
* 4-Amino-5-hydroxymethyl-2-methylpyrimidine diphosphate + 2-(2-Carboxy-4-methylthiazol-5-yl)ethyl phosphate => Thiamin monophosphate. 4-Amino-5-hydroxymethyl-2-methylpyrimidine diphosphate + 2-(2-Carboxy-4-methylthiazol-5-yl)ethyl phosphate <=> Thiamin monophosphate + Diphosphate + CO2 (R10712, EC 2.5.1.3). Catalysed by thiamine-phosphate pyrophosphorylase: FSB76_12135, FSB76_20565.
* Thiamin monophosphate => Thiamin diphosphate. ATP + Thiamin monophosphate <=> ADP + Thiamin diphosphate (R00617, EC 2.7.4.16). Catalysed by thiamine-monophosphate kinase: thiL (FSB76_13890).
* Demethylmenaquinol => Menaquinol. Demethylmenaquinol + S-Adenosyl-L-methionine <=> Menaquinol + S-Adenosyl-L-homocysteine (R09736, EC 2.1.1.163). Catalysed by demethylmenaquinone methyltransferase / 2-methoxy-6-polyprenyl-1,4-benzoquinol methylase: ubiE (FSB76_20255).
* 4-Hydroxybenzoate + all-trans-Polyprenyl diphosphate => 4-Hydroxy-3-polyprenylbenzoate. all-trans-Polyprenyl diphosphate + 4-Hydroxybenzoate <=> 4-Hydroxy-3-polyprenylbenzoate + Diphosphate (R05000, EC 2.5.1.39). Catalysed by 4-hydroxybenzoate polyprenyltransferase: FSB76_20290.
* 4-Hydroxy-3-polyprenylbenzoate => 2-Polyprenylphenol. 2-Polyprenylphenol + CO2 <=> 4-Hydroxy-3-polyprenylbenzoate (R04985, EC 4.1.1.98). Catalysed by 4-hydroxy-3-polyprenylbenzoate decarboxylase: FSB76_08245; flavin prenyltransferase: FSB76_00815.
* 2-Methoxy-6-all-trans-polyprenyl-1,4-benzoquinol => 5-Methoxy-2-methyl-3-(all-trans-polyprenyl)benzene-1,4-diol. S-Adenosyl-L-methionine + 2-Methoxy-6-all-trans-polyprenyl-1,4-benzoquinol <=> S-Adenosyl-L-homocysteine + 5-Methoxy-2-methyl-3-(all-trans-polyprenyl)benzene-1,4-diol (R09737, EC 2.1.1.201). Catalysed by demethylmenaquinone methyltransferase / 2-methoxy-6-polyprenyl-1,4-benzoquinol methylase: ubiE.
* Cob(II)yrinate a,c diamide => Adenosyl cobyrinate a,c diamide. 2 ATP + 2 Cob(II)yrinate a,c diamide + [Reduced NADPH---hemoprotein reductase] <=> 2 Triphosphate + 2 Adenosyl cobyrinate a,c diamide + [Oxidized NADPH---hemoprotein reductase] (R12184, EC 2.5.1.17). Catalysed by cob(I)alamin adenosyltransferase: FSB76_02950.
* Coproporphyrin III => Fe-coproporphyrin III. Fe-coproporphyrin III + 2 H+ <=> Coproporphyrin III + Fe2+ (R11329, EC 4.99.1.9). Catalysed by protoporphyrin/coproporphyrin ferrochelatase: FSB76_16675.
* D-Fructose 6-phosphate => D-Mannose 6-phosphate. D-Mannose 6-phosphate <=> D-Fructose 6-phosphate (R00772, EC 5.3.1.8). Catalysed by mannose-6-phosphate isomerase: FSB76_19460.
* UDP-glucose => UDP-glucuronate. UDP-glucose + H2O + 2 NAD+ <=> UDP-glucuronate + 2 NADH + 2 H+ (R00286, EC 1.1.1.22). Catalysed by UDPglucose 6-dehydrogenase: FSB76_12025.
* L-Gulonate => L-Gulono-1,4-lactone. L-Gulono-1,4-lactone + H2O <=> L-Gulonate (R02933, EC 3.1.1.17). Catalysed by gluconolactonase: FSB76_28080, FSB76_30125.
* 2-Oxo-3-hydroxy-4-phosphobutanoate <=> O-Phospho-4-hydroxy-L-threonine. O-Phospho-4-hydroxy-L-threonine + 2-Oxoglutarate <=> 2-Oxo-3-hydroxy-4-phosphobutanoate + L-Glutamate (R05085, EC 2.6.1.52). Catalysed by phosphoserine aminotransferase: serC (FSB76_31510).
* 3-Amino-2-oxopropyl phosphate => Pyridoxine phosphate. 3-Amino-2-oxopropyl phosphate + 1-Deoxy-D-xylulose 5-phosphate <=> Pyridoxine phosphate + Orthophosphate + 2 H2O (R05838, EC 2.6.99.2). Catalysed by pyridoxine 5-phosphate synthase: FSB76_15400.
* Pyridoxine phosphate => Pyridoxal phosphate. Pyridoxine phosphate + Oxygen <=> Hydrogen peroxide + Pyridoxal phosphate (R00278, EC 1.4.3.5). Catalysed by pyridoxamine 5'-phosphate oxidase: pdxH (FSB76_25715).
* Thiamin monophosphate => Thiamine. Thiamin monophosphate + H2O <=> Thiamine + Orthophosphate (R02135, EC 3.1.3.1). Catalysed by alkaline phosphatase: FSB76_23230.
* Phosphoenolpyruvate => (2R)-O-Phospho-3-sulfolactate. (2R)-O-Phospho-3-sulfolactate <=> Sulfite + Phosphoenolpyruvate (R07476, EC 4.4.1.19). Catalysed by phosphosulfolactate synthase: FSB76_15775.
* (2R)-O-Phospho-3-sulfolactate => (2R)-3-Sulfolactate. (2R)-O-Phospho-3-sulfolactate + H2O <=> (2R)-3-Sulfolactate + Orthophosphate (R05789, EC 3.1.3.71). Catalysed by 2-phosphosulfolactate phosphatase: FSB76_15135.
* 8-Amino-7-(carboxyamino)nonanoate => Dethiobiotin. 8-Amino-7-(carboxyamino)nonanoate + ATP <=> Dethiobiotin + ADP + Orthophosphate (R12934, EC 6.3.3.3). Catalysed by dethiobiotin synthetase: bioD.
* Chorismate => 4-Amino-4-deoxychorismate. Chorismate + L-Glutamine <=> 4-Amino-4-deoxychorismate + L-Glutamate (R01716, EC 2.6.1.85). Catalysed by para-aminobenzoate synthetase component I: FSB76_06305.
* Phylloquinone => Phylloquinol. Phylloquinone + NADH + H+ <=> Phylloquinol + NAD+ (R03816, EC 1.6.5.2). Catalysed by NAD(P)H dehydrogenase (quinone): FSB76_12700.
* Heme => Heme O. Heme + H2O + trans,trans-Farnesyl diphosphate <=> Heme O + Diphosphate (R07411, EC 2.5.1.141). Catalysed by heme o synthase: cyoE (FSB76_08935).
* Heme O => Heme A. Heme O + H2O + 2 Acceptor <=> Heme A + 2 Reduced acceptor (R07412, EC 1.17.99.9). Catalysed by heme a synthase: FSB76_08940.
* GTP => 7,8-Dihydroneopterin 3'-triphosphate. GTP + H2O <=> 7,8-Dihydroneopterin 3'-triphosphate + Formate (R00424, EC 3.5.4.16). Catalysed by GTP cyclohydrolase IA: folE.
* 7,8-Dihydroneopterin 3'-triphosphate => 6-Pyruvoyltetrahydropterin. 7,8-Dihydroneopterin 3'-triphosphate <=> 6-Pyruvoyltetrahydropterin + Triphosphate (R04286, EC 4.2.3.12). Catalysed by 6-pyruvoyltetrahydropterin/6-carboxytetrahydropterin synthase: queD (FSB76_00745), FSB76_13660.
* 4-Methyl-5-(2-phosphooxyethyl)thiazole + 4-Amino-5-hydroxymethyl-2-methylpyrimidine diphosphate => Thiamin monophosphate. 4-Amino-5-hydroxymethyl-2-methylpyrimidine diphosphate + 4-Methyl-5-(2-phosphooxyethyl)thiazole <=> Diphosphate + Thiamin monophosphate (R03223, EC 2.5.1.3). Catalysed by thiamine-phosphate pyrophosphorylase: FSB76_12135, FSB76_20565.
* Menaquinone => Menaquinol. Menaquinone + H+ + NADH <=> Menaquinol + NAD+ (R02964, EC 1.6.5.2). Catalysed by NAD(P)H dehydrogenase (quinone): FSB76_12700.
* NAD+ => NADP+. ATP + NAD+ <=> ADP + NADP+ (R00104, EC 2.7.1.23). Catalysed by NAD+ kinase: FSB76_20220.
* Dihydrofolate <=> Folate. Dihydrofolate + NAD+ <=> Folate + NADH + H+ (R02235, EC 1.5.1.3). Catalysed by dihydrofolate reductase: FSB76_04700.
* Folate => Tetrahydrofolate. Tetrahydrofolate + 2 NAD+ <=> Folate + 2 NADH + 2 H+ (R00937, EC 1.5.1.3). Catalysed by dihydrofolate reductase: FSB76_04700.
* Tetrahydrofolate <=> THF-L-glutamate. ATP + Tetrahydrofolate + L-Glutamate <=> ADP + Orthophosphate + THF-L-glutamate (R00942, EC 6.3.2.17). Catalysed by dihydrofolate synthase / folylpolyglutamate synthase: FSB76_06850.
* Folate => Tetrahydrofolate. Tetrahydrofolate + 2 NADP+ <=> Folate + 2 NADPH + 2 H+ (R00940, EC 1.5.1.3). Catalysed by dihydrofolate reductase: FSB76_04700.
* Dihydrofolate <=> Folate. Dihydrofolate + NADP+ <=> Folate + NADPH + H+ (R02236, EC 1.5.1.3). Catalysed by dihydrofolate reductase: FSB76_04700.
* Enzyme N6-(dihydrolipoyl)lysine <=> Enzyme N6-(lipoyl)lysine. Enzyme N6-(dihydrolipoyl)lysine + NAD+ <=> Enzyme N6-(lipoyl)lysine + NADH + H+ (R07618, EC 1.8.1.4). Catalysed by dihydrolipoyl dehydrogenase: lpdA (FSB76_08505), lpdA (FSB76_25840).
* L-Methionine => S-Adenosyl-L-methionine. Orthophosphate + Diphosphate + S-Adenosyl-L-methionine <=> ATP + L-Methionine + H2O (R00177, EC 2.5.1.6). Catalysed by S-adenosylmethionine synthetase: FSB76_09780.
* Cob(I)alamin => Cobamide coenzyme. ATP + Cob(I)alamin <=> Triphosphate + Cobamide coenzyme (R01492, EC 2.5.1.17). Catalysed by cob(I)alamin adenosyltransferase: FSB76_02950.
* 3-(4-Hydroxyphenyl)pyruvate => Homogentisate. 3-(4-Hydroxyphenyl)pyruvate + Oxygen <=> Homogentisate + CO2 (R02521, EC 1.13.11.27). Catalysed by 4-hydroxyphenylpyruvate dioxygenase: hppD (FSB76_06610).
* L-Cysteine => [Enzyme]-S-sulfanylcysteine. [Enzyme]-cysteine + L-Cysteine <=> [Enzyme]-S-sulfanylcysteine + L-Alanine (R07460, EC 2.8.1.7). Catalysed by cysteine desulfurase: FSB76_28690, FSB76_30945.
* 7,8-Dihydrobiopterin => Tetrahydrobiopterin. Tetrahydrobiopterin + NADP+ <=> 7,8-Dihydrobiopterin + NADPH + H+ (R11765, EC 1.5.1.3). Catalysed by dihydrofolate reductase: FSB76_04700.
* THF-polyglutamate <=> THF-polyglutamate. ATP + THF-polyglutamate(n) + L-Glutamate <=> ADP + Orthophosphate + THF-polyglutamate(n+1) (R04241, EC 6.3.2.17). Catalysed by dihydrofolate synthase / folylpolyglutamate synthase: FSB76_06850.

Modules complete in this genome
* Tetrahydrofolate biosynthesis, GTP => THF (M00126)
* Adenine ribonucleotide biosynthesis, IMP => ADP,ATP (M00049)
* Pyrimidine ribonucleotide biosynthesis, UMP => UDP/UTP,CDP/CTP (M00052)
* NAD biosynthesis, aspartate => quinolinate => NAD (M00115)
* Pantothenate biosynthesis, valine/L-aspartate => pantothenate (M00119)
* Coenzyme A biosynthesis, pantothenate => CoA (M00120)
* Heme biosynthesis, plants and bacteria, glutamate => heme (M00121)
* Biotin biosynthesis, pimeloyl-ACP/CoA => biotin (M00123)
* Lipoic acid biosynthesis, plants and bacteria, octanoyl-ACP => dihydrolipoyl-E2/H (M00881)
* Menaquinone biosynthesis, futalosine pathway (M00930)
